iYL1228 strain model KP6974: Cell Envelope Biosynthesis
Organism: Klebsiella pneumoniae strain KP6974
125 reactions and 40 genes.

reaction | equation | compartment | EC | gene rule | PMID
3-oxoacyl-[acyl-carrier-protein] reductase (n-C4:0) | Acetoacetyl-ACP + H+ + NADPH <=> (3R)-3-Hydroxyacyl-[acyl-carrier protein] + NADP+ | cytosol | 1.1.1.100 | fabG [KPN_01091] | -
3-hydroxyacyl-[acyl-carrier-protein] dehydratase (n-C4:0) | (3R)-3-Hydroxyacyl-[acyl-carrier protein] => But-2-enoyl-[acyl-carrier protein] + H2O | cytosol | 4.2.1.58 | fabZ [KPN_00193] or fabA [KPN_00983] | -
Enoyl-[acyl-carrier-protein] reductase (NADH) (n-C4:0) | But-2-enoyl-[acyl-carrier protein] + H+ + NADH => Butyryl-ACP (n-C4:0ACP) + NAD+ | cytosol | 2.3.1.- | fabI [KPN_01284] | -
3-oxoacyl-[acyl-carrier-protein] synthase (n-C6:0) | Butyryl-ACP (n-C4:0ACP) + H+ + Malonyl-[acyl-carrier protein] => 3-Oxohexanoyl-[acyl-carrier protein] + Acyl carrier protein + CO2 | cytosol | 2.3.1.86 | fabB [KPN_02713] or fabF [KPN_01093] | -
3-oxoacyl-[acyl-carrier-protein] reductase (n-C6:0) | 3-Oxohexanoyl-[acyl-carrier protein] + H+ + NADPH <=> (R)-3-Hydroxyhexanoyl-[acyl-carrier protein] + NADP+ | cytosol | 1.1.1.100, 2.3.1.-, 2.3.1.85 | fabG [KPN_01091] | -
3-hydroxyacyl-[acyl-carrier-protein] dehydratase (n-C6:0) | (R)-3-Hydroxyhexanoyl-[acyl-carrier protein] => H2O + Trans-Hex-2-enoyl-[acyl-carrier protein] | cytosol | 2.3.1.-, 2.3.1.85, 2.3.1.86 | fabA [KPN_00983] or fabZ [KPN_00193] | -
Enoyl-[acyl-carrier-protein] reductase (NADH) (n-C6:0) | H+ + NADH + Trans-Hex-2-enoyl-[acyl-carrier protein] => Hexanoyl-ACP (n-C6:0ACP) + NAD+ | cytosol | 2.3.1.- | fabI [KPN_01284] | -
3-oxoacyl-[acyl-carrier-protein] synthase (n-C8:0) | H+ + Hexanoyl-ACP (n-C6:0ACP) + Malonyl-[acyl-carrier protein] => 3-Oxooctanoyl-[acyl-carrier protein] + Acyl carrier protein + CO2 | cytosol | 2.3.1.86 | fabB [KPN_02713] or fabF [KPN_01093] | -
3-oxoacyl-[acyl-carrier-protein] reductase (n-C8:0) | 3-Oxooctanoyl-[acyl-carrier protein] + H+ + NADPH <=> (R)-3-Hydroxyoctanoyl-[acyl-carrier protein] + NADP+ | cytosol | 1.1.1.100, 2.3.1.-, 2.3.1.85 | fabG [KPN_01091] | -
3-hydroxyacyl-[acyl-carrier-protein] dehydratase (n-C8:0) | (R)-3-Hydroxyoctanoyl-[acyl-carrier protein] => H2O + Trans-Oct-2-enoyl-[acyl-carrier protein] | cytosol | 2.3.1.-, 2.3.1.85, 2.3.1.86 | fabZ [KPN_00193] or fabA [KPN_00983] | -
Enoyl-[acyl-carrier-protein] reductase (NADH) (n-C8:0) | H+ + NADH + Trans-Oct-2-enoyl-[acyl-carrier protein] => NAD+ + Octanoyl-ACP (n-C8:0ACP) | cytosol | 2.3.1.- | fabI [KPN_01284] | -
3-oxoacyl-[acyl-carrier-protein] synthase (n-C10:0) | H+ + Malonyl-[acyl-carrier protein] + Octanoyl-ACP (n-C8:0ACP) => 3-Oxodecanoyl-[acyl-carrier protein] + Acyl carrier protein + CO2 | cytosol | 2.3.1.86 | fabF [KPN_01093] or fabB [KPN_02713] | -
3-oxoacyl-[acyl-carrier-protein] reductase (n-C10:0) | 3-Oxodecanoyl-[acyl-carrier protein] + H+ + NADPH <=> (R)-3-Hydroxydecanoyl-[acyl-carrier protein] + NADP+ | cytosol | 1.1.1.100, 2.3.1.-, 2.3.1.85 | fabG [KPN_01091] | -
3-hydroxyacyl-[acyl-carrier-protein] dehydratase (n-C10:0) | (R)-3-Hydroxydecanoyl-[acyl-carrier protein] => H2O + Trans-Dec-2-enoyl-[acyl-carrier protein] | cytosol | 2.3.1.-, 2.3.1.85, 2.3.1.86 | fabZ [KPN_00193] or fabA [KPN_00983] | -
Enoyl-[acyl-carrier-protein] reductase (NADH) (n-C10:0) | H+ + NADH + Trans-Dec-2-enoyl-[acyl-carrier protein] => Decanoyl-ACP (n-C10:0ACP) + NAD+ | cytosol | 2.3.1.- | fabI [KPN_01284] | -
3-oxoacyl-[acyl-carrier-protein] synthase (n-C12:0) | Decanoyl-ACP (n-C10:0ACP) + H+ + Malonyl-[acyl-carrier protein] => 3-Oxododecanoyl-[acyl-carrier protein] + Acyl carrier protein + CO2 | cytosol | 2.3.1.86 | fabB [KPN_02713] or fabF [KPN_01093] | -
3-oxoacyl-[acyl-carrier-protein] reductase (n-C12:0) | 3-Oxododecanoyl-[acyl-carrier protein] + H+ + NADPH <=> (R)-3-Hydroxydodecanoyl-[acyl-carrier protein] + NADP+ | cytosol | 1.1.1.100, 2.3.1.-, 2.3.1.85 | fabG [KPN_01091] | -
3-hydroxyacyl-[acyl-carrier-protein] dehydratase (n-C12:0) | (R)-3-Hydroxydodecanoyl-[acyl-carrier protein] => H2O + Trans-Dodec-2-enoyl-[acyl-carrier protein] | cytosol | 2.3.1.-, 2.3.1.85, 2.3.1.86 | fabZ [KPN_00193] or fabA [KPN_00983] | -
Enoyl-[acyl-carrier-protein] reductase (NADH) (n-C12:0) | H+ + NADH + Trans-Dodec-2-enoyl-[acyl-carrier protein] => Dodecanoyl-ACP (n-C12:0ACP) + NAD+ | cytosol | 2.3.1.- | fabI [KPN_01284] | -
3-oxoacyl-[acyl-carrier-protein] synthase (n-C14:0) | Dodecanoyl-ACP (n-C12:0ACP) + H+ + Malonyl-[acyl-carrier protein] => 3-Oxotetradecanoyl-[acyl-carrier protein] + Acyl carrier protein + CO2 | cytosol | 2.3.1.86 | fabF [KPN_01093] or fabB [KPN_02713] | -
3-oxoacyl-[acyl-carrier-protein] reductase (n-C14:0) | 3-Oxotetradecanoyl-[acyl-carrier protein] + H+ + NADPH <=> (R)-3-Hydroxytetradecanoyl-[acyl-carrier protein] + NADP+ | cytosol | 1.1.1.100, 2.3.1.-, 2.3.1.85 | fabG [KPN_01091] | -
3-hydroxyacyl-[acyl-carrier-protein] dehydratase (n-C14:0) | (R)-3-Hydroxytetradecanoyl-[acyl-carrier protein] => H2O + Trans-Tetradec-2-enoyl-[acyl-carrier protein] | cytosol | 2.3.1.-, 2.3.1.85, 2.3.1.86 | fabZ [KPN_00193] or fabA [KPN_00983] | -
Enoyl-[acyl-carrier-protein] reductase (NADH) (n-C14:0) | H+ + NADH + Trans-Tetradec-2-enoyl-[acyl-carrier protein] => Myristoyl-ACP (n-C14:0ACP) + NAD+ | cytosol | 2.3.1.- | fabI [KPN_01284] | -
3-oxoacyl-[acyl-carrier-protein] synthase (n-C16:0) | H+ + Malonyl-[acyl-carrier protein] + Myristoyl-ACP (n-C14:0ACP) => 3-Oxohexadecanoyl-[acyl-carrier protein] + Acyl carrier protein + CO2 | cytosol | 2.3.1.86 | fabB [KPN_02713] or fabF [KPN_01093] | -
3-oxoacyl-[acyl-carrier-protein] reductase (n-C16:0) | 3-Oxohexadecanoyl-[acyl-carrier protein] + H+ + NADPH <=> R-3-hydroxypalmitoyl-[acyl-carrier protein] + NADP+ | cytosol | 1.1.1.100, 2.3.1.-, 2.3.1.85 | fabG [KPN_01091] | -
3-hydroxyacyl-[acyl-carrier-protein] dehydratase (n-C16:0) | R-3-hydroxypalmitoyl-[acyl-carrier protein] => H2O + Trans-Hexadec-2-enoyl-[acyl-carrier protein] | cytosol | 2.3.1.-, 2.3.1.85, 2.3.1.86 | fabA [KPN_00983] or fabZ [KPN_00193] | -
Enoyl-[acyl-carrier-protein] reductase (NADH) (n-C16:0) | H+ + NADH + Trans-Hexadec-2-enoyl-[acyl-carrier protein] => NAD+ + Palmitoyl-ACP (n-C16:0ACP) | cytosol | 1.3.1.9 | fabI [KPN_01284] | -
3-oxoacyl-[acyl-carrier-protein] synthase (n-C18:0) | H+ + Malonyl-[acyl-carrier protein] + Palmitoyl-ACP (n-C16:0ACP) => 3-Oxooctadecanoyl-[acyl-carrier protein] + Acyl carrier protein + CO2 | cytosol | 2.3.1.41 | fabB [KPN_02713] or fabF [KPN_01093] | -
3-oxoacyl-[acyl-carrier-protein] reductase (n-C18:0) | 3-Oxooctadecanoyl-[acyl-carrier protein] + H+ + NADPH <=> (R)-3-Hydroxyoctadecanoyl-[acyl-carrier protein] + NADP+ | cytosol | 1.1.1.100 | fabG [KPN_01091] | -
3-hydroxyacyl-[acyl-carrier-protein] dehydratase (n-C18:0) | (R)-3-Hydroxyoctadecanoyl-[acyl-carrier protein] => H2O + Trans-octadec-2-enoyl-[acyl-carrier protein] | cytosol | 2.3.1.-, 4.2.1.-, 4.2.1.61 | fabA [KPN_00983] or fabZ [KPN_00193] | -
Enoyl-[acyl-carrier-protein] reductase (NADH) (n-C18:0) | H+ + NADH + Trans-octadec-2-enoyl-[acyl-carrier protein] => NAD+ + Octadecanoyl-ACP (n-C18:0ACP) | cytosol | 1.3.1.9 | fabI [KPN_01284] | -
Enoyl-[acyl-carrier-protein] reductase (NADPH) (n-C18:0) | H+ + NADPH + Trans-octadec-2-enoyl-[acyl-carrier protein] => NADP+ + Octadecanoyl-ACP (n-C18:0ACP) | cytosol | 1.3.1.10 | fabI [KPN_01284] | -
Acyl-[acyl-carrier-protein] synthetase (n-C14:0) | Acyl carrier protein + ATP C10H12N5O13P3 + Tetradecanoate (n-C14:0) => AMP C10H12N5O7P + Myristoyl-ACP (n-C14:0ACP) + Diphosphate | cytosol | 6.2.1.20 | acpP [KPN_01092] and aas [KPN_03245] | -
Fatty-acyl-ACP hydrolase | H2O + Myristoyl-ACP (n-C14:0ACP) => Acyl carrier protein + H+ + Tetradecanoate (n-C14:0) | cytosol | 3.1.2.14 | yajB [KPN_00355] | -
Acyl-[acyl-carrier-protein] synthetase  (n-C14:1) | Acyl carrier protein + ATP C10H12N5O13P3 + Tetradecenoate (n-C14:1) => AMP C10H12N5O7P + Diphosphate + Cis-tetradec-7-enoyl-[acyl-carrier protein] (n-C14:1) | cytosol | 6.2.1.20 | acpP [KPN_01092] and aas [KPN_03245] | -
3-oxoacyl-[acyl-carrier-protein] synthase (n-C16:1) | H+ + Malonyl-[acyl-carrier protein] + Cis-tetradec-7-enoyl-[acyl-carrier protein] (n-C14:1) => 3-oxo-cis-palm-9-eoyl-[acyl-carrier protein] + Acyl carrier protein + CO2 | cytosol | 2.3.1.41 | fabB [KPN_02713] | -
3-oxoacyl-[acyl-carrier-protein] reductase (n-C16:1) | 3-oxo-cis-palm-9-eoyl-[acyl-carrier protein] + H+ + NADPH => (R)-3-hydroxy-cis-palm-9-eoyl-[acyl-carrier protein] + NADP+ | cytosol | 1.1.1.100 | fabG [KPN_01091] | -
3-hydroxyacyl-[acyl-carrier-protein] dehydratase (n-C16:1) | (R)-3-hydroxy-cis-palm-9-eoyl-[acyl-carrier protein] => H2O + Trans-3-cis-9-palmitoleoyl-[acyl-carrier protein] | cytosol | 4.2.1.61 | fabZ [KPN_00193] or fabA [KPN_00983] | -
Enoyl-[acyl-carrier-protein] reductase (NADH) (n-C16:1) | H+ + NADH + Trans-3-cis-9-palmitoleoyl-[acyl-carrier protein] => Cis-hexadec-9-enoyl-[acyl-carrier protein] (n-C16:1) + NAD+ | cytosol | 1.3.1.9 | fabI [KPN_01284] | -
3-oxoacyl-[acyl-carrier-protein] synthase (n-C18:1) | H+ + Cis-hexadec-9-enoyl-[acyl-carrier protein] (n-C16:1) + Malonyl-[acyl-carrier protein] => 3-oxo-cis-vacc-11-enoyl-[acyl-carrier protein] + Acyl carrier protein + CO2 | cytosol | 2.3.1.179 | fabF [KPN_01093] | -
3-oxoacyl-[acyl-carrier-protein] reductase (n-C18:1) | 3-oxo-cis-vacc-11-enoyl-[acyl-carrier protein] + H+ + NADPH => (R)-3-hydroxy-cis-vacc-11-enoyl-[acyl-carrier protein] + NADP+ | cytosol | 1.1.1.100 | fabG [KPN_01091] | -
3-hydroxyacyl-[acyl-carrier-protein] dehydratase (n-C18:1) | (R)-3-hydroxy-cis-vacc-11-enoyl-[acyl-carrier protein] => H2O + Trans-3-cis-11-vacceoyl-[acyl-carrier protein] | cytosol | 4.2.1.61 | fabZ [KPN_00193] or fabA [KPN_00983] | -
Enoyl-[acyl-carrier-protein] reductase (NADH) (n-C18:1) | H+ + NADH + Trans-3-cis-11-vacceoyl-[acyl-carrier protein] => NAD+ + Cis-octadec-11-enoyl-[acyl-carrier protein] (n-C18:1) | cytosol | 1.3.1.9 | fabI [KPN_01284] | -
Enoyl-[acyl-carrier-protein] reductase (NADPH) (n-C18:1) | H+ + NADPH + Trans-3-cis-11-vacceoyl-[acyl-carrier protein] => NADP+ + Cis-octadec-11-enoyl-[acyl-carrier protein] (n-C18:1) | cytosol | 1.3.1.10 | fabI [KPN_01284] | -
Acyl-[acyl-carrier-protein] synthetase  (n-C16:0) | Acyl carrier protein + ATP C10H12N5O13P3 + Hexadecanoate (n-C16:0) => AMP C10H12N5O7P + Palmitoyl-ACP (n-C16:0ACP) + Diphosphate | cytosol | 6.2.1.20 | acpP [KPN_01092] and aas [KPN_03245] | -
Fatty-acyl-ACP hydrolase | H2O + Palmitoyl-ACP (n-C16:0ACP) => Acyl carrier protein + H+ + Hexadecanoate (n-C16:0) | cytosol | 3.1.2.14 | yajB [KPN_00355] | -
Acyl-[acyl-carrier-protein] synthetase  (n-C16:1) | Acyl carrier protein + ATP C10H12N5O13P3 + Hexadecenoate (n-C16:1) => AMP C10H12N5O7P + Cis-hexadec-9-enoyl-[acyl-carrier protein] (n-C16:1) + Diphosphate | cytosol | - | acpP [KPN_01092] and aas [KPN_03245] | -
Fatty-acyl-ACP hydrolase | H2O + Cis-hexadec-9-enoyl-[acyl-carrier protein] (n-C16:1) => Acyl carrier protein + H+ + Hexadecenoate (n-C16:1) | cytosol | 3.1.2.14 | yajB [KPN_00355] | -
Acyl-[acyl-carrier-protein] synthetase  (n-C18:1) | Acyl carrier protein + ATP C10H12N5O13P3 + Octadecenoate (n-C18:1) => AMP C10H12N5O7P + Cis-octadec-11-enoyl-[acyl-carrier protein] (n-C18:1) + Diphosphate | cytosol | - | acpP [KPN_01092] and aas [KPN_03245] | -
Acyl-[acyl-carrier-protein] synthetase  (n-C18:0) | Acyl carrier protein + ATP C10H12N5O13P3 + Octadecanoate (n-C18:0) => AMP C10H12N5O7P + Octadecanoyl-ACP (n-C18:0ACP) + Diphosphate | cytosol | 6.2.1.20 | acpP [KPN_01092] and aas [KPN_03245] | -
Acyl-[acyl-carrier-protein] synthetase  (n-C12:0) | Acyl carrier protein + ATP C10H12N5O13P3 + Dodecanoate (n-C12:0) => AMP C10H12N5O7P + Dodecanoyl-ACP (n-C12:0ACP) + Diphosphate | cytosol | 6.2.1. | acpP [KPN_01092] and aas [KPN_03245] | -
Fatty-acyl-ACP hydrolase | Dodecanoyl-ACP (n-C12:0ACP) + H2O => Acyl carrier protein + Dodecanoate (n-C12:0) + H+ | cytosol | 3.1.2.21 | yajB [KPN_00355] | -
Acyl-[acyl-carrier-protein] synthetase  (n-C10:0) | Acyl carrier protein + ATP C10H12N5O13P3 + Decanoate (n-C10:0) => AMP C10H12N5O7P + Decanoyl-ACP (n-C10:0ACP) + Diphosphate | cytosol | 6.2.1.20 | acpP [KPN_01092] and aas [KPN_03245] | -
Fatty-acyl-ACP hydrolase | Decanoyl-ACP (n-C10:0ACP) + H2O => Acyl carrier protein + Decanoate (n-C10:0) + H+ | cytosol | 3.1.2.21 | yajB [KPN_00355] | -
Acyl-[acyl-carrier-protein] synthetase  (n-C8:0) | Acyl carrier protein + ATP C10H12N5O13P3 + Octanoate (n-C8:0) => AMP C10H12N5O7P + Octanoyl-ACP (n-C8:0ACP) + Diphosphate | cytosol | 6.2.1. | acpP [KPN_01092] and aas [KPN_03245] | -
Fatty-acyl-ACP hydrolase | H2O + Octanoyl-ACP (n-C8:0ACP) => Acyl carrier protein + H+ + Octanoate (n-C8:0) | cytosol | 3.1.2.21 | yajB [KPN_00355] | -
Enoyl-[acyl-carrier-protein] reductase (NADPH) (n-C16:1) | H+ + NADPH + Trans-3-cis-9-palmitoleoyl-[acyl-carrier protein] => Cis-hexadec-9-enoyl-[acyl-carrier protein] (n-C16:1) + NADP+ | cytosol | 1.3.1.10 | fabI [KPN_01284] | -
Fatty-acyl-ACP hydrolase | H2O + Cis-tetradec-7-enoyl-[acyl-carrier protein] (n-C14:1) => Acyl carrier protein + H+ + Tetradecenoate (n-C14:1) | cytosol | 3.1.2.14 | yajB [KPN_00355] | -
Enoyl-[acyl-carrier-protein] reductase (NADPH) (n-C16:0) | H+ + NADPH + Trans-Hexadec-2-enoyl-[acyl-carrier protein] => NADP+ + Palmitoyl-ACP (n-C16:0ACP) | cytosol | 1.3.1.10 | fabI [KPN_01284] | -
Enoyl-[acyl-carrier-protein] reductase (NADPH) (n-C14:0) | H+ + NADPH + Trans-Tetradec-2-enoyl-[acyl-carrier protein] => Myristoyl-ACP (n-C14:0ACP) + NADP+ | cytosol | 2.3.1.86 | fabI [KPN_01284] | -
Enoyl-[acyl-carrier-protein] reductase (NADPH) (n-C12:0) | H+ + NADPH + Trans-Dodec-2-enoyl-[acyl-carrier protein] => Dodecanoyl-ACP (n-C12:0ACP) + NADP+ | cytosol | 2.3.1.86 | fabI [KPN_01284] | -
Enoyl-[acyl-carrier-protein] reductase (NADPH) (n-C10:0) | H+ + NADPH + Trans-Dec-2-enoyl-[acyl-carrier protein] => Decanoyl-ACP (n-C10:0ACP) + NADP+ | cytosol | 2.3.1.86 | fabI [KPN_01284] | -
Trans-2-decenoyl-ACP isomerase | Trans-Dec-2-enoyl-[acyl-carrier protein] <=> Cis-dec-3-enoyl-[acyl-carrier protein] (n-C10:1) | cytosol | - | fabA [KPN_00983] | -
3-oxoacyl-[acyl-carrier-protein] synthase (n-C12:1) | Cis-dec-3-enoyl-[acyl-carrier protein] (n-C10:1) + H+ + Malonyl-[acyl-carrier protein] => 3-oxo-cis-dodec-5-enoyl-[acyl-carrier protein] + Acyl carrier protein + CO2 | cytosol | 2.3.1.41 | fabB [KPN_02713] | -
3-oxoacyl-[acyl-carrier-protein] reductase (n-C12:1) | 3-oxo-cis-dodec-5-enoyl-[acyl-carrier protein] + H+ + NADPH => (R)-3-hydroxy-cis-dodec-5-enoyl-[acyl-carrier protein] + NADP+ | cytosol | 1.1.1.100 | fabG [KPN_01091] | -
3-hydroxyacyl-[acyl-carrier-protein] dehydratase (n-C12:1) | (R)-3-hydroxy-cis-dodec-5-enoyl-[acyl-carrier protein] => H2O + Trans-3-cis-5-dodecenoyl-[acyl-carrier protein] | cytosol | 4.2.1.61 | fabZ [KPN_00193] or fabA [KPN_00983] | -
Enoyl-[acyl-carrier-protein] reductase (NADH) (n-C12:1) | H+ + NADH + Trans-3-cis-5-dodecenoyl-[acyl-carrier protein] => Cis-dodec-5-enoyl-[acyl-carrier protein] (n-C12:1) + NAD+ | cytosol | 1.3.1.9 | fabI [KPN_01284] | -
3-oxoacyl-[acyl-carrier-protein] synthase (n-C14:1) | Cis-dodec-5-enoyl-[acyl-carrier protein] (n-C12:1) + H+ + Malonyl-[acyl-carrier protein] => 3-oxo-cis-myristol-7-eoyl-[acyl-carrier protein] + Acyl carrier protein + CO2 | cytosol | 2.3.1.41 | fabB [KPN_02713] | -
3-oxoacyl-[acyl-carrier-protein] reductase (n-C14:1) | 3-oxo-cis-myristol-7-eoyl-[acyl-carrier protein] + H+ + NADPH => (R)-3-hydroxy-cis-myristol-7-eoyl-[acyl-carrier protein] + NADP+ | cytosol | 1.1.1.100 | fabG [KPN_01091] | -
3-hydroxyacyl-[acyl-carrier-protein] dehydratase (n-C14:1) | (R)-3-hydroxy-cis-myristol-7-eoyl-[acyl-carrier protein] => H2O + Trans-3-cis-7-myristoleoyl-[acyl-carrier protein] | cytosol | 4.2.1.61 | fabA [KPN_00983] or fabZ [KPN_00193] | -
Enoyl-[acyl-carrier-protein] reductase (NADH) (n-C14:1) | H+ + NADH + Trans-3-cis-7-myristoleoyl-[acyl-carrier protein] => NAD+ + Cis-tetradec-7-enoyl-[acyl-carrier protein] (n-C14:1) | cytosol | 1.3.1.9 | fabI [KPN_01284] | -
Enoyl-[acyl-carrier-protein] reductase (NADPH) (n-C14:1) | H+ + NADPH + Trans-3-cis-7-myristoleoyl-[acyl-carrier protein] => NADP+ + Cis-tetradec-7-enoyl-[acyl-carrier protein] (n-C14:1) | cytosol | 1.3.1.10 | fabI [KPN_01284] | -
Enoyl-[acyl-carrier-protein] reductase (NADPH) (n-C12:1) | H+ + NADPH + Trans-3-cis-5-dodecenoyl-[acyl-carrier protein] => Cis-dodec-5-enoyl-[acyl-carrier protein] (n-C12:1) + NADP+ | cytosol | 1.3.1.10 | fabI [KPN_01284] | -
Enoyl-[acyl-carrier-protein] reductase (NADPH) (n-C8:0) | H+ + NADPH + Trans-Oct-2-enoyl-[acyl-carrier protein] => NADP+ + Octanoyl-ACP (n-C8:0ACP) | cytosol | 2.3.1.86 | fabI [KPN_01284] | -
Enoyl-[acyl-carrier-protein] reductase (NADPH) (n-C6:0) | H+ + NADPH + Trans-Hex-2-enoyl-[acyl-carrier protein] => Hexanoyl-ACP (n-C6:0ACP) + NADP+ | cytosol | 2.3.1.86 | fabI [KPN_01284] | -
Enoyl-[acyl-carrier-protein] reductase (NADPH) (n-C4:0) | But-2-enoyl-[acyl-carrier protein] + H+ + NADPH => Butyryl-ACP (n-C4:0ACP) + NADP+ | cytosol | 2.3.1.86 | fabI [KPN_01284] | -
D-alanine-D-alanine ligase (reversible) | 2 D-Alanine + ATP C10H12N5O13P3 <=> ADP C10H12N5O10P2 + D-Alanyl-D-alanine + H+ + Phosphate | cytosol | 6.3.2.4 | ddl [KPN_00096] or ddl [KPN_00323] | -
UDP-N-acetylmuramoyl-L-alanyl-D-glutamyl-meso-2,6-diaminopimeloyl-D-alanyl-D-alanine synthetase | D-Alanyl-D-alanine + ATP C10H12N5O13P3 + UDP-N-acetylmuramoyl-L-alanyl-D-gamma-glutamyl-meso-2,6-diaminopimelate => ADP C10H12N5O10P2 + H+ + Phosphate + UDP-N-acetylmuramoyl-L-alanyl-D-glutamyl-meso-2,6-diaminopimeloyl-D-alanyl-D-alanine | cytosol | 6.3.2.10 | murF [KPN_00090] | -
Phospho-N-acetylmuramoyl-pentapeptide-transferase (meso-2,6-diaminopimelate) | Undecaprenyl phosphate + UDP-N-acetylmuramoyl-L-alanyl-D-glutamyl-meso-2,6-diaminopimeloyl-D-alanyl-D-alanine => Undecaprenyl-diphospho-N-acetylmuramoyl-L-alanyl-D-glutamyl-meso-2,6-diaminopimeloyl-D-alanyl-D-alanine + UMP C9H11N2O9P | cytosol | 2.7.8.13 | mraY [KPN_00091] | -
UDP-N-acetylglucosamine-N-acetylmuramyl-(pentapeptide)pyrophosphoryl-undecaprenol N-acetylglucosamine transferase | UDP-N-acetyl-D-glucosamine + Undecaprenyl-diphospho-N-acetylmuramoyl-L-alanyl-D-glutamyl-meso-2,6-diaminopimeloyl-D-alanyl-D-alanine => H+ + Undecaprenyl-diphospho-N-acetylmuramoyl-(N-acetylglucosamine)-L-ala-D-glu-meso-2,6-diaminopimeloyl-D-ala-D-ala + UDP C9H11N2O12P2 | cytosol | 2.4.1.227 | murG [KPN_00094] | -
Fatty-acid-CoA ligase (decanoate transport via vectoral Co-A coupling) | ATP C10H12N5O13P3 [cytosol] + CoA [cytosol] + Decanoate (n-C10:0) [periplasm] + H+ [periplasm] => AMP C10H12N5O7P [cytosol] + Decanoyl-CoA (n-C10:0CoA) [cytosol] + H+ [cytosol] + Diphosphate [cytosol] | several | - | fadD [KPN_02322] | -
Fatty-acid-CoA thioesterase (decanoate) | Decanoyl-CoA (n-C10:0CoA) + H2O => CoA + Decanoate (n-C10:0) + H+ | cytosol | 3.1.2.2 | tesB [KPN_00415] | -
Fatty-acid-CoA ligase (dodecanoate transport via vectoral Co-A coupling) | ATP C10H12N5O13P3 [cytosol] + CoA [cytosol] + Dodecanoate (n-C12:0) [periplasm] + H+ [periplasm] => AMP C10H12N5O7P [cytosol] + Dodecanoyl-CoA (n-C12:0CoA) [cytosol] + H+ [cytosol] + Diphosphate [cytosol] | several | - | fadD [KPN_02322] | -
Fatty-acid-CoA thioesterase (dodecanoate) | Dodecanoyl-CoA (n-C12:0CoA) + H2O => CoA + Dodecanoate (n-C12:0) + H+ | cytosol | 3.1.2.2 | tesB [KPN_00415] | -
Fatty-acid-CoA ligase (tetradecanoate transport via vectoral Co-A coupling) | ATP C10H12N5O13P3 [cytosol] + CoA [cytosol] + H+ [periplasm] + Tetradecanoate (n-C14:0) [periplasm] => AMP C10H12N5O7P [cytosol] + H+ [cytosol] + Diphosphate [cytosol] + Tetradecanoyl-CoA (n-C14:0CoA) [cytosol] | several | - | fadD [KPN_02322] | -
Fatty-acid-CoA thioesterase (tetradecanoate) | H2O + Tetradecanoyl-CoA (n-C14:0CoA) => CoA + H+ + Tetradecanoate (n-C14:0) | cytosol | 3.1.2.2 | tesB [KPN_00415] | -
Fatty-acid-CoA ligase (tetradecenoate transport via vectoral Co-A coupling) | ATP C10H12N5O13P3 [cytosol] + CoA [cytosol] + H+ [periplasm] + Tetradecenoate (n-C14:1) [periplasm] => AMP C10H12N5O7P [cytosol] + H+ [cytosol] + Diphosphate [cytosol] + Tetradecenoyl-CoA (n-C14:1CoA) [cytosol] | several | - | fadD [KPN_02322] | -
Fatty-acid-CoA thioesterase (tetradecenoate) | H2O + Tetradecenoyl-CoA (n-C14:1CoA) => CoA + H+ + Tetradecenoate (n-C14:1) | cytosol | - | tesB [KPN_00415] | -
Fatty-acid-CoA ligase (hexadecanoate transport via vectoral Co-A coupling) | ATP C10H12N5O13P3 [cytosol] + CoA [cytosol] + H+ [periplasm] + Hexadecanoate (n-C16:0) [periplasm] => AMP C10H12N5O7P [cytosol] + H+ [cytosol] + Palmitoyl-CoA (n-C16:0CoA) [cytosol] + Diphosphate [cytosol] | several | - | fadD [KPN_02322] | -
Fatty-acid-CoA thioesterase (hexadecanoate) | H2O + Palmitoyl-CoA (n-C16:0CoA) => CoA + H+ + Hexadecanoate (n-C16:0) | cytosol | 3.1.2.2, 3.1.2.22 | tesB [KPN_00415] | -
Fatty-acid-CoA ligase (hexadecenoate transport via vectoral Co-A coupling) | ATP C10H12N5O13P3 [cytosol] + CoA [cytosol] + H+ [periplasm] + Hexadecenoate (n-C16:1) [periplasm] => AMP C10H12N5O7P [cytosol] + H+ [cytosol] + Hexadecenoyl-CoA (n-C16:1CoA) [cytosol] + Diphosphate [cytosol] | several | - | fadD [KPN_02322] | -
Fatty-acid-CoA thioesterase (hexadecenoate) | H2O + Hexadecenoyl-CoA (n-C16:1CoA) => CoA + H+ + Hexadecenoate (n-C16:1) | cytosol | - | tesB [KPN_00415] | -
Fatty-acid-CoA ligase (octadecanoate transport via vectoral Co-A coupling) | ATP C10H12N5O13P3 [cytosol] + CoA [cytosol] + H+ [periplasm] + Octadecanoate (n-C18:0) [periplasm] => AMP C10H12N5O7P [cytosol] + H+ [cytosol] + Diphosphate [cytosol] + Stearoyl-CoA (n-C18:0CoA) [cytosol] | several | - | fadD [KPN_02322] | -
Fatty-acid-CoA thioesterase (octadecanoate) | H2O + Stearoyl-CoA (n-C18:0CoA) => CoA + H+ + Octadecanoate (n-C18:0) | cytosol | 3.1.2.2 | tesB [KPN_00415] | -
Fatty-acid-CoA ligase (octadecenoate transport via vectoral Co-A coupling) | ATP C10H12N5O13P3 [cytosol] + CoA [cytosol] + H+ [periplasm] + Octadecenoate (n-C18:1) [periplasm] => AMP C10H12N5O7P [cytosol] + H+ [cytosol] + Octadecenoyl-CoA (n-C18:1CoA) [cytosol] + Diphosphate [cytosol] | several | - | fadD [KPN_02322] | -
Fatty-acid-CoA thioesterase (octadecenoate) | H2O + Octadecenoyl-CoA (n-C18:1CoA) => CoA + H+ + Octadecenoate (n-C18:1) | cytosol | - | tesB [KPN_00415] | -
Fatty-acid-CoA ligase (hexanoate transport via vectoral Co-A coupling) | ATP C10H12N5O13P3 [cytosol] + CoA [cytosol] + H+ [periplasm] + Hexanoate (n-C6:0) [periplasm] => AMP C10H12N5O7P [cytosol] + H+ [cytosol] + Hexanoyl-CoA (n-C6:0CoA) [cytosol] + Diphosphate [cytosol] | several | - | fadD [KPN_02322] | -
Fatty-acid-CoA thioesterase (hexanoate) | H2O + Hexanoyl-CoA (n-C6:0CoA) => CoA + H+ + Hexanoate (n-C6:0) | cytosol | - | tesB [KPN_00415] | -
Fatty-acid-CoA ligase (octanoate transport via vectoral Co-A coupling) | ATP C10H12N5O13P3 [cytosol] + CoA [cytosol] + H+ [periplasm] + Octanoate (n-C8:0) [periplasm] => AMP C10H12N5O7P [cytosol] + H+ [cytosol] + Octanoyl-CoA (n-C8:0CoA) [cytosol] + Diphosphate [cytosol] | several | - | fadD [KPN_02322] | -
Fatty-acid-CoA thioesterase (octanoate) | H2O + Octanoyl-CoA (n-C8:0CoA) => CoA + H+ + Octanoate (n-C8:0) | cytosol | - | tesB [KPN_00415] | -
Glucosamine-1-phosphate N-acetyltransferase | Acetyl-CoA + D-Glucosamine 1-phosphate => N-Acetyl-D-glucosamine 1-phosphate + CoA + H+ | cytosol | 2.3.1.157, 2.3.1.4 | glmU [KPN_04135] | -
UDP-N-acetylglucosamine diphosphorylase | N-Acetyl-D-glucosamine 1-phosphate + H+ + UTP C9H11N2O15P3 => Diphosphate + UDP-N-acetyl-D-glucosamine | cytosol | 2.7.7.23 | glmU [KPN_04135] | -
UDP-N-acetylglucosamine:undecaprenylphosphate N-acetylglucosamine -1-phosphate transferase | UDP-N-acetyl-D-glucosamine + Undecaprenyl phosphate => UMP C9H11N2O9P + Undecaprenyl diphospho N-acetyl-glucosamine | cytosol | - | wecA [KPN_04284] | -
UDP-N-acetyl-D-mannosaminuronic acid transferase | UDP-N-acetyl-D-mannosaminouronate + Undecaprenyl diphospho N-acetyl-glucosamine => H+ + UDP C9H11N2O12P2 + Undecaprenyl-diphospho-N-acetylglucosamine-N-acetylmannosaminuronate | cytosol | 2.4.1.180 | wecG [KPN_04295] | -
DTDP-N-4-acetamido-4,6-dideoxy-D-galactose transferase | DTDP-4-acetamido-4,6-dideoxy-D-galactose + Undecaprenyl-diphospho-N-acetylglucosamine-N-acetylmannosaminuronate => DTDP C10H13N2O11P2 + H+ + Undecaprenyl-diphospho N-acetylglucosamine-N-acetylmannosaminuronate-N-acetamido-4,6-dideoxy-D-galactose | cytosol | 2.4.1.325 | wzy [KPN_04294] | -
UDP-N-acetylglucosamine 2-epimerase | UDP-N-acetyl-D-glucosamine <=> UDP-N-acetyl-D-mannosamine | cytosol | 5.1.3.14 | wecB [KPN_04286] | -
UDP-N-acetyl-D-mannosamine oxidoreductase | H2O + 2 NAD+ + UDP-N-acetyl-D-mannosamine => 3 H+ + 2 NADH + UDP-N-acetyl-D-mannosaminouronate | cytosol | 1.1.1.336 | wecC [KPN_04287] | -
UDP-N-acetylglucosamine 1-carboxyvinyltransferase | Phosphoenolpyruvate + UDP-N-acetyl-D-glucosamine => Phosphate + UDP-N-acetyl-3-O-(1-carboxyvinyl)-D-glucosamine | cytosol | 2.5.1.7 | murA [KPN_03599] | -
UDP-N-acetylenolpyruvoylglucosamine reductase | H+ + NADPH + UDP-N-acetyl-3-O-(1-carboxyvinyl)-D-glucosamine => NADP+ + UDP-N-acetylmuramate | cytosol | 1.3.1.98 | murB [KPN_04350] | -
UDP-N-acetylmuramoyl-L-alanine synthetase | L-Alanine + ATP C10H12N5O13P3 + UDP-N-acetylmuramate => ADP C10H12N5O10P2 + H+ + Phosphate + UDP-N-acetylmuramoyl-L-alanine | cytosol | 6.3.2.8 | murC [KPN_00095] | -
UDP-N-acetylmuramoyl-L-alanyl-D-glutamate synthetase | ATP C10H12N5O13P3 + D-Glutamate + UDP-N-acetylmuramoyl-L-alanine => ADP C10H12N5O10P2 + H+ + Phosphate + UDP-N-acetylmuramoyl-L-alanyl-D-glutamate | cytosol | 6.3.2.9 | murD [KPN_00092] | -
UDP-N-acetylmuramoyl-L-alanyl-D-glutamyl-meso-2,6-diaminopimelate synthetase | Meso-2,6-Diaminoheptanedioate + ATP C10H12N5O13P3 + UDP-N-acetylmuramoyl-L-alanyl-D-glutamate => ADP C10H12N5O10P2 + H+ + Phosphate + UDP-N-acetylmuramoyl-L-alanyl-D-gamma-glutamyl-meso-2,6-diaminopimelate | cytosol | 6.3.2.13 | murE [KPN_00089] | -
Glucose-1-phosphate thymidylyltransferase | DTTP C10H13N2O14P3 + D-Glucose 1-phosphate + H+ => DTDPglucose + Diphosphate | cytosol | 2.7.7.24 | rmlA [KPN_04289] | -
DTDPglucose 4,6-dehydratase | DTDPglucose => DTDP-4-dehydro-6-deoxy-D-glucose + H2O | cytosol | 4.2.1.46 | rmlB [KPN_04288] | -
DTDP-4-amino-4,6-dideoxy-D-glucose transaminase | DTDP-4-dehydro-6-deoxy-D-glucose + L-Glutamate => 2-Oxoglutarate + DTDP-4-amino-4,6-dideoxy-D-galactose | cytosol | 2.6.1.59 | wecE [KPN_04291] | -
DTDP-4-amino-4,6-dideoxy-D-glucose acetyltransferase | Acetyl-CoA + DTDP-4-amino-4,6-dideoxy-D-galactose => CoA + DTDP-4-acetamido-4,6-dideoxy-D-galactose + H+ | cytosol | 2.3.1.210 | wecD [KPN_04290] | -
UTP-glucose-1-phosphate uridylyltransferase (irreversible) | D-Glucose 1-phosphate + H+ + UTP C9H11N2O15P3 => Diphosphate + UDPglucose | cytosol | 2.7.7.64, 2.7.7.9 | galU [KPN_02202] | -
UDPglucose 6-dehydrogenase | H2O + 2 NAD+ + UDPglucose => 3 H+ + 2 NADH + UDP-D-glucuronate | cytosol | 1.1.1.22 | ugd [KPN_02493] | -
GDP-mannose phyrophosphatase | GDP-D-mannose + H2O => GMP C10H12N5O8P + 2 H+ + D-Mannose 1-phosphate | cytosol | 3.6.1.-, 3.6.1.21 | yffH [KPN_02801] | -
Glutamine-fructose-6-phosphate transaminase | D-Fructose 6-phosphate + L-Glutamine => D-Glucosamine 6-phosphate + L-Glutamate | cytosol | 2.6.1.16 | glmS [KPN_04134] | -
Phosphoglucosamine mutase | D-Glucosamine 1-phosphate <=> D-Glucosamine 6-phosphate | cytosol | 5.4.2.10 | glmM [KPN_03586] | -
Glutamate racemase | D-Glutamate <=> L-Glutamate | cytosol | 5.1.1.3 | murI [KPN_04256] | -
Myo-inositol 1-phosphatase | H2O + 1D-myo-Inositol 1-phosphate => Myo-Inositol + Phosphate | cytosol | 3.1.3.25 | suhB [KPN_02865] | -
Undecaprenyl-diphosphatase | H2O + Undecaprenyl diphosphate => H+ + Phosphate + Undecaprenyl phosphate | cytosol | - | uppP [KPN_03461] or pgpB [KPN_01274] or ybjG [KPN_00873] | -
Undecaprenyl-diphosphatase (periplasm) | H2O + Undecaprenyl diphosphate => H+ + Phosphate + Undecaprenyl phosphate | periplasm | - | pgpB [KPN_01274] or uppP [KPN_03461] or ybjG [KPN_00873] | -